Pathway: Peptidoglycan biosynthesis - Streptococcus pyogenes MGAS1882 (serotype M59)
KEGG pathway stx00550
Organism: Streptococcus pyogenes MGAS1882 (serotype M59) (Prokaryotes > Bacteria > Bacilli > Streptococcus)
The steps and any description are KEGG's general ones. This genome's genes are matched to them by orthology.
Only part of this genome's gene assignments is listed here.
Class: Metabolism > Glycan biosynthesis and metabolism

Reactions:
* UDP-N-acetyl-alpha-D-glucosamine => UDP-N-acetyl-3-(1-carboxyvinyl)-D-glucosamine. Phosphoenolpyruvate + UDP-N-acetyl-alpha-D-glucosamine <=> UDP-N-acetyl-3-(1-carboxyvinyl)-D-glucosamine + Orthophosphate (R00660, EC 2.5.1.7). Catalysed by UDP-N-acetylglucosamine 1-carboxyvinyltransferase: murA.1 (MGAS1882_0608), murA.2 (MGAS1882_1042).
* UDP-N-acetyl-3-(1-carboxyvinyl)-D-glucosamine => UDP-N-acetylmuramate. UDP-N-acetylmuramate + NAD+ <=> UDP-N-acetyl-3-(1-carboxyvinyl)-D-glucosamine + NADH + H+ (R03191, EC 1.3.1.98). Catalysed by UDP-N-acetylmuramate dehydrogenase: murB (MGAS1882_0823).
* UDP-N-acetylmuramate => UDP-N-acetylmuramoyl-L-alanine. ATP + UDP-N-acetylmuramate + L-Alanine <=> ADP + Orthophosphate + UDP-N-acetylmuramoyl-L-alanine (R03193, EC 6.3.2.8). Catalysed by UDP-N-acetylmuramate--alanine ligase: murC (MGAS1882_0318).
* UDP-N-acetylmuramoyl-L-alanine => UDP-N-acetylmuramoyl-L-alanyl-D-glutamate. ATP + UDP-N-acetylmuramoyl-L-alanine + D-Glutamate <=> ADP + Orthophosphate + UDP-N-acetylmuramoyl-L-alanyl-D-glutamate (R02783, EC 6.3.2.9). Catalysed by UDP-N-acetylmuramoylalanine--D-glutamate ligase: murD (MGAS1882_1198).
* UDP-N-acetylmuramoyl-L-alanyl-D-glutamate => UDP-N-acetylmuramoyl-L-alanyl-gamma-D-glutamyl-L-lysine. ATP + UDP-N-acetylmuramoyl-L-alanyl-D-glutamate + L-Lysine <=> ADP + Orthophosphate + UDP-N-acetylmuramoyl-L-alanyl-gamma-D-glutamyl-L-lysine (R02786, EC 6.3.2.7). Catalysed by UDP-N-acetylmuramoyl-L-alanyl-D-glutamate-L-lysine ligase: murE.1 (MGAS1882_0351).
* UDP-N-acetylmuramoyl-L-alanyl-gamma-D-glutamyl-L-lysine + D-Alanyl-D-alanine => UDPMurNAc(oyl-L-Ala-D-gamma-Glu-L-Lys-D-Ala-D-Ala). ATP + UDP-N-acetylmuramoyl-L-alanyl-gamma-D-glutamyl-L-lysine + D-Alanyl-D-alanine <=> ADP + Orthophosphate + UDPMurNAc(oyl-L-Ala-D-gamma-Glu-L-Lys-D-Ala-D-Ala) (R04573, EC 6.3.2.10). Catalysed by UDP-N-acetylmuramoyl-tripeptide--D-alanyl-D-alanine ligase: murF (MGAS1882_1091).
* UDPMurNAc(oyl-L-Ala-D-gamma-Glu-L-Lys-D-Ala-D-Ala) + di-trans,poly-cis-Undecaprenyl phosphate => MurAc(oyl-L-Ala-D-gamma-Glu-L-Lys-D-Ala-D-Ala)-diphospho-undecaprenol. UDPMurNAc(oyl-L-Ala-D-gamma-Glu-L-Lys-D-Ala-D-Ala) + di-trans,poly-cis-Undecaprenyl phosphate <=> UMP + MurAc(oyl-L-Ala-D-gamma-Glu-L-Lys-D-Ala-D-Ala)-diphospho-undecaprenol (R05629, EC 2.7.8.13). Catalysed by phospho-N-acetylmuramoyl-pentapeptide-transferase: mraY (MGAS1882_1322).
* MurAc(oyl-L-Ala-D-gamma-Glu-L-Lys-D-Ala-D-Ala)-diphospho-undecaprenol => Undecaprenyl-diphospho-N-acetylmuramoyl-(N-acetylglucosamine)-L-alanyl-gamma-D-glutamyl-L-lysyl-D-alanyl-D-alanine. MurAc(oyl-L-Ala-D-gamma-Glu-L-Lys-D-Ala-D-Ala)-diphospho-undecaprenol + UDP-N-acetyl-alpha-D-glucosamine <=> Undecaprenyl-diphospho-N-acetylmuramoyl-(N-acetylglucosamine)-L-alanyl-gamma-D-glutamyl-L-lysyl-D-alanyl-D-alanine + UDP (R05662, EC 2.4.1.227). Catalysed by UDP-N-acetylglucosamine--N-acetylmuramyl-(pentapeptide) pyrophosphoryl-undecaprenol N-acetylglucosamine transferase: murG (MGAS1882_1197).
* Undecaprenyl-diphospho-N-acetylmuramoyl-(N-acetylglucosamine)-L-alanyl-gamma-D-glutamyl-L-lysyl-D-alanyl-D-alanine => Undecaprenyl-diphospho-N-acetylmuramoyl-(N-acetylglucosamine)-L-alanyl-D-isoglutaminyl-L-lysyl-D-alanyl-D-alanine. ATP + Undecaprenyl-diphospho-N-acetylmuramoyl-(N-acetylglucosamine)-L-alanyl-gamma-D-glutamyl-L-lysyl-D-alanyl-D-alanine + Ammonia <=> ADP + Orthophosphate + Undecaprenyl-diphospho-N-acetylmuramoyl-(N-acetylglucosamine)-L-alanyl-D-isoglutaminyl-L-lysyl-D-alanyl-D-alanine (R05030, EC 6.3.5.13). Catalysed by lipid II isoglutaminyl synthase (glutamine-hydrolysing): murE.2 (MGAS1882_0783).
* Undecaprenyl-diphospho-N-acetylmuramoyl-(N-acetylglucosamine)-L-alanyl-gamma-D-glutamyl-L-lysyl-D-alanyl-D-alanine => Undecaprenyl-diphospho-N-acetylmuramoyl-(N-acetylglucosamine)-L-alanyl-gamma-D-glutamyl-L-lysyl-(L-alanyl)-D-alanyl-D-alanine. L-Alanyl-tRNA + Undecaprenyl-diphospho-N-acetylmuramoyl-(N-acetylglucosamine)-L-alanyl-gamma-D-glutamyl-L-lysyl-D-alanyl-D-alanine <=> tRNA(Ala) + Undecaprenyl-diphospho-N-acetylmuramoyl-(N-acetylglucosamine)-L-alanyl-gamma-D-glutamyl-L-lysyl-(L-alanyl)-D-alanyl-D-alanine (R08779, EC 2.3.2.10). Catalysed by serine/alanine adding enzyme: MGAS1882_0912.
* Undecaprenyl-diphospho-N-acetylmuramoyl-(N-acetylglucosamine)-L-alanyl-gamma-D-glutamyl-L-lysyl-(L-alanyl)-D-alanyl-D-alanine => Undecaprenyl-diphospho-N-acetylmuramoyl-(N-acetylglucosamine)-L-alanyl-gamma-D-glutamyl-L-lysyl-(L-alanyl-L-alanyl)-D-alanyl-D-alanine. L-Alanyl-tRNA + Undecaprenyl-diphospho-N-acetylmuramoyl-(N-acetylglucosamine)-L-alanyl-gamma-D-glutamyl-L-lysyl-(L-alanyl)-D-alanyl-D-alanine <=> tRNA(Ala) + Undecaprenyl-diphospho-N-acetylmuramoyl-(N-acetylglucosamine)-L-alanyl-gamma-D-glutamyl-L-lysyl-(L-alanyl-L-alanyl)-D-alanyl-D-alanine (R08780, EC 2.3.2.-). Catalysed by alanine adding enzyme: murN (MGAS1882_0533).
* UDP-N-acetylmuramoyl-L-alanyl-gamma-D-glutamyl-meso-2,6-diaminopimelate + D-Alanyl-D-alanine => UDP-N-acetylmuramoyl-L-alanyl-D-glutamyl-6-carboxy-L-lysyl-D-alanyl-D-alanine. ATP + UDP-N-acetylmuramoyl-L-alanyl-gamma-D-glutamyl-meso-2,6-diaminopimelate + D-Alanyl-D-alanine <=> ADP + Orthophosphate + UDP-N-acetylmuramoyl-L-alanyl-D-glutamyl-6-carboxy-L-lysyl-D-alanyl-D-alanine (R04617, EC 6.3.2.10). Catalysed by UDP-N-acetylmuramoyl-tripeptide--D-alanyl-D-alanine ligase: murF.
* UDP-N-acetylmuramoyl-L-alanyl-D-glutamyl-6-carboxy-L-lysyl-D-alanyl-D-alanine + di-trans,poly-cis-Undecaprenyl phosphate => Undecaprenyl-diphospho-N-acetylmuramoyl-L-alanyl-D-glutamyl-meso-2,6-diaminopimeloyl-D-alanyl-D-alanine. UDP-N-acetylmuramoyl-L-alanyl-D-glutamyl-6-carboxy-L-lysyl-D-alanyl-D-alanine + di-trans,poly-cis-Undecaprenyl phosphate <=> UMP + Undecaprenyl-diphospho-N-acetylmuramoyl-L-alanyl-D-glutamyl-meso-2,6-diaminopimeloyl-D-alanyl-D-alanine (R05630, EC 2.7.8.13). Catalysed by phospho-N-acetylmuramoyl-pentapeptide-transferase: mraY.
* Undecaprenyl-diphospho-N-acetylmuramoyl-L-alanyl-D-glutamyl-meso-2,6-diaminopimeloyl-D-alanyl-D-alanine => Undecaprenyl-diphospho-N-acetylmuramoyl-(N-acetylglucosamine)-L-alanyl-D-glutamyl-meso-2,6-diaminopimeloyl-D-alanyl-D-alanine. Undecaprenyl-diphospho-N-acetylmuramoyl-L-alanyl-D-glutamyl-meso-2,6-diaminopimeloyl-D-alanyl-D-alanine + UDP-N-acetyl-alpha-D-glucosamine <=> Undecaprenyl-diphospho-N-acetylmuramoyl-(N-acetylglucosamine)-L-alanyl-D-glutamyl-meso-2,6-diaminopimeloyl-D-alanyl-D-alanine + UDP (R05032, EC 2.4.1.227). Catalysed by UDP-N-acetylglucosamine--N-acetylmuramyl-(pentapeptide) pyrophosphoryl-undecaprenol N-acetylglucosamine transferase: murG.
* UDP-N-acetyl-3-(1-carboxyvinyl)-D-glucosamine => UDP-N-acetylmuramate. UDP-N-acetylmuramate + NADP+ <=> UDP-N-acetyl-3-(1-carboxyvinyl)-D-glucosamine + NADPH + H+ (R03192, EC 1.3.1.98). Catalysed by UDP-N-acetylmuramate dehydrogenase: murB.
* D-Alanine <=> D-Alanyl-D-alanine. ATP + 2 D-Alanine <=> ADP + Orthophosphate + D-Alanyl-D-alanine (R01150, EC 6.3.2.4). Catalysed by D-alanine-D-alanine ligase: ddl (MGAS1882_1092).
* di-trans,poly-cis-Undecaprenol => di-trans,poly-cis-Undecaprenyl phosphate. ATP + di-trans,poly-cis-Undecaprenol <=> ADP + di-trans,poly-cis-Undecaprenyl phosphate (R05626, EC 2.7.1.66). Catalysed by undecaprenol kinase: dgk (MGAS1882_0416).
* trans,trans-Farnesyl diphosphate => di-trans,poly-cis-Undecaprenyl diphosphate. trans,trans-Farnesyl diphosphate + 8 Isopentenyl diphosphate <=> di-trans,poly-cis-Undecaprenyl diphosphate + 8 Diphosphate (R06447, EC 2.5.1.31). Catalysed by undecaprenyl diphosphate synthase: uppS (MGAS1882_1583).
* di-trans,poly-cis-Undecaprenyl diphosphate => di-trans,poly-cis-Undecaprenyl phosphate. di-trans,poly-cis-Undecaprenyl diphosphate + H2O <=> di-trans,poly-cis-Undecaprenyl phosphate + Orthophosphate (R05627, EC 3.6.1.27). Catalysed by undecaprenyl-diphosphatase: bacA (MGAS1882_0264); undecaprenyl-diphosphatase: MGAS1882_0340.

Other genes on the map:
* ftsW (MGAS1882_0529): cell division protein FtsW [K03588; EC 2.4.99.28]
* pbp1B (MGAS1882_0116): penicillin-binding protein 1B [K03693]
* pbp1 (MGAS1882_1312): penicillin-binding protein 1A [K05366; EC 2.4.99.28, 3.4.16.4]
* dacA (MGAS1882_0273): serine-type D-Ala-D-Ala carboxypeptidase (penicillin-binding protein 5/6) [K07258; EC 3.4.16.4]
* dacC (MGAS1882_0816): serine-type D-Ala-D-Ala carboxypeptidase (penicillin-binding protein 5/6) [K07258; EC 3.4.16.4]
* vanY (MGAS1882_1409): zinc D-Ala-D-Ala carboxypeptidase [K07260; EC 3.4.17.14]
* pbp2A (MGAS1882_1658): penicillin-binding protein 2A [K12555; EC 2.4.99.28, 3.4.16.4]
* ftsI (MGAS1882_1323): penicillin-binding protein 2X [K12556]
